Pathway: Metabolic pathways - Cupriavidus sp. KK10 (part 4 of 11)
KEGG pathway cuk01100
Organism: Cupriavidus sp. KK10 (Prokaryotes > Bacteria > Betaproteobacteria > Cupriavidus)
Genes are placed on KEGG's reference pathway by orthology. The organism may not use every step.

## ADP-LDmanHep biosynthesis, sedoheptulose-7P => ADP-LDmanHep (module M00064, complete in this genome)
(2) D-glycero-beta-D-manno-Heptose 7-phosphate <=> D-glycero-beta-D-manno-Heptose 1,7-bisphosphate. ATP + D-glycero-beta-D-manno-Heptose 7-phosphate <=> ADP + D-glycero-beta-D-manno-Heptose 1,7-bisphosphate (R05646, EC 2.7.1.167). Catalysed by D-glycero-beta-D-manno-heptose-7-phosphate kinase: rfaE1 (KB879_04300).
(3) D-glycero-beta-D-manno-Heptose 1,7-bisphosphate <=> D-glycero-beta-D-manno-Heptose 1-phosphate. D-glycero-beta-D-manno-Heptose 1,7-bisphosphate + H2O <=> D-glycero-beta-D-manno-Heptose 1-phosphate + Orthophosphate (R05647, EC 3.1.3.82). Catalysed by D-glycero-D-manno-heptose 1,7-bisphosphate phosphatase: gmhB (KB879_02980).
(4) D-glycero-beta-D-manno-Heptose 1-phosphate <=> ADP-D-glycero-beta-D-manno-heptose. ATP + D-glycero-beta-D-manno-Heptose 1-phosphate <=> Diphosphate + ADP-D-glycero-beta-D-manno-heptose (R05644, EC 2.7.7.70). Catalysed by D-glycero-beta-D-manno-heptose 1-phosphate adenylyltransferase: rfaE2 (KB879_00575).
(5) ADP-D-glycero-beta-D-manno-heptose <=> ADP-L-glycero-beta-D-manno-heptose (R05176, EC 5.1.3.20). Catalysed by ADP-L-glycero-D-manno-heptose 6-epimerase: rfaD (KB879_04305).

## Tyrosine degradation, tyrosine => homogentisate (module M00044, complete in this genome)
(1) L-Tyrosine <=> 3-(4-Hydroxyphenyl)pyruvate. L-Tyrosine + 2-Oxoglutarate <=> 3-(4-Hydroxyphenyl)pyruvate + L-Glutamate (R00734, EC 2.6.1.57, 2.6.1.9). Catalysed by histidinol-phosphate aminotransferase: KB879_04250, KB879_29390; aromatic-amino-acid transaminase: KB879_05725, KB879_10180, KB879_35610.
(2) 3-(4-Hydroxyphenyl)pyruvate <=> Homogentisate. 3-(4-Hydroxyphenyl)pyruvate + Oxygen <=> Homogentisate + CO2 (R02521, EC 1.13.11.27). Catalysed by 4-hydroxyphenylpyruvate dioxygenase: hppD (KB879_10190), KB879_14385.
(3) Homogentisate <=> 4-Maleylacetoacetate. Homogentisate + Oxygen <=> 4-Maleylacetoacetate (R02519, EC 1.13.11.5). Catalysed by homogentisate 1,2-dioxygenase: hmgA (KB879_13490).
(4) 4-Maleylacetoacetate <=> 4-Fumarylacetoacetate (R03181, EC 5.2.1.2). Catalysed by maleylacetoacetate isomerase: maiA (KB879_02185), maiA (KB879_09135).
(5) 4-Fumarylacetoacetate <=> Acetoacetate + Fumarate. Acetoacetate + Fumarate <=> 4-Fumarylacetoacetate + H2O (R01364, EC 3.7.1.2). Catalysed by fumarylacetoacetase: fahA (KB879_13485), fahA (KB879_34640); fumarylacetoacetate (FAA) hydrolase: KB879_00600.

## Pantothenate biosynthesis, valine/L-aspartate => pantothenate (module M00119, complete in this genome)
(1) L-Valine <=> 3-Methyl-2-oxobutanoic acid. Reaction R01214 (KB879_03210, KB879_19750), as in step 5 of module M00019.
(2) 3-Methyl-2-oxobutanoic acid <=> 2-Dehydropantoate. 5,10-Methylenetetrahydrofolate + 3-Methyl-2-oxobutanoic acid + H2O <=> Tetrahydrofolate + 2-Dehydropantoate (R01226, EC 2.1.2.11). Catalysed by 3-methyl-2-oxobutanoate hydroxymethyltransferase: panB (KB879_27835).
(3) 2-Dehydropantoate <=> (R)-Pantoate. (R)-Pantoate + NADP+ <=> 2-Dehydropantoate + NADPH + H+ (R02472, EC 1.1.1.169). Catalysed by 2-dehydropantoate 2-reductase: KB879_13640, KB879_13815, KB879_32515.
(4) New starting compound: L-Aspartate <=> beta-Alanine. L-Aspartate <=> beta-Alanine + CO2 (R00489, EC 4.1.1.11, 4.1.1.15). Catalysed by aspartate 1-decarboxylase: KB879_28065; glutamate decarboxylase: panP (KB879_21400).
(5) (R)-Pantoate + beta-Alanine <=> Pantothenate. ATP + (R)-Pantoate + beta-Alanine <=> AMP + Diphosphate + Pantothenate (R02473, EC 6.3.2.1). Catalysed by pantoate--beta-alanine ligase: panC (KB879_26995).

## Coenzyme A biosynthesis, pantothenate => CoA (module M00120, complete in this genome)
(1) Pantothenate <=> D-4'-Phosphopantothenate. ATP + Pantothenate <=> ADP + D-4'-Phosphopantothenate (R03018, EC 2.7.1.33). Catalysed by type III pantothenate kinase: KB879_00565.
(2) D-4'-Phosphopantothenate <=> (R)-4'-Phosphopantothenoyl-L-cysteine. CTP + D-4'-Phosphopantothenate + L-Cysteine <=> CMP + Diphosphate + (R)-4'-Phosphopantothenoyl-L-cysteine (R04231, EC 6.3.2.5). Catalysed by phosphopantothenoylcysteine decarboxylase / phosphopantothenate---cysteine ligase: coaBC (KB879_27655).
(3) (R)-4'-Phosphopantothenoyl-L-cysteine <=> Pantetheine 4'-phosphate. (R)-4'-Phosphopantothenoyl-L-cysteine <=> Pantetheine 4'-phosphate + CO2 (R03269, EC 4.1.1.36). Catalysed by phosphopantothenoylcysteine decarboxylase / phosphopantothenate---cysteine ligase: coaBC.
(4) Pantetheine 4'-phosphate <=> Dephospho-CoA. ATP + Pantetheine 4'-phosphate <=> Diphosphate + Dephospho-CoA (R03035, EC 2.7.7.3). Catalysed by pantetheine-phosphate adenylyltransferase: coaD (KB879_02210).
(5) Dephospho-CoA <=> CoA. ATP + Dephospho-CoA <=> ADP + CoA (R00130, EC 2.7.1.24). Catalysed by dephospho-CoA kinase: coaE (KB879_28600).

## Biotin biosynthesis, pimeloyl-ACP/CoA => biotin (module M00123, complete in this genome)
(1) Pimeloyl-[acyl-carrier protein] <=> 8-Amino-7-oxononanoate. Pimeloyl-[acyl-carrier protein] + L-Alanine <=> 8-Amino-7-oxononanoate + Acyl-carrier protein + CO2 (R10124, EC 2.3.1.47). Catalysed by 8-amino-7-oxononanoate synthase: bioF (KB879_00790), KB879_13280.
(2) New starting compound: Pimeloyl-CoA <=> 8-Amino-7-oxononanoate. Pimeloyl-CoA + L-Alanine <=> 8-Amino-7-oxononanoate + CoA + CO2 (R03210, EC 2.3.1.47). Catalysed by 8-amino-7-oxononanoate synthase: bioF, KB879_13280.
(3) 8-Amino-7-oxononanoate <=> 7,8-Diaminononanoate. S-Adenosyl-L-methionine + 8-Amino-7-oxononanoate <=> S-Adenosyl-4-methylthio-2-oxobutanoate + 7,8-Diaminononanoate (R03231, EC 2.6.1.62). Catalysed by adenosylmethionine---8-amino-7-oxononanoate aminotransferase: KB879_00785.
(4) 7,8-Diaminononanoate <=> Dethiobiotin. ATP + 7,8-Diaminononanoate + CO2 <=> ADP + Orthophosphate + Dethiobiotin (R03182, EC 6.3.3.3). Catalysed by dethiobiotin synthetase: bioD (KB879_00795).
(5) Dethiobiotin <=> Biotin. Dethiobiotin + Sulfur donor + 2 S-Adenosyl-L-methionine + 2 e- + 2 H+ <=> Biotin + 2 L-Methionine + 2 5'-Deoxyadenosine (R01078, EC 2.8.1.6). Catalysed by biotin synthase: bioB (KB879_00800).

## Molybdenum cofactor biosynthesis, GTP => molybdenum cofactor (module M00880, complete in this genome)
(1) GTP <=> (8S)-3',8-Cyclo-7,8-dihydroguanosine 5'-triphosphate. GTP + S-Adenosyl-L-methionine + Reduced acceptor <=> (8S)-3',8-Cyclo-7,8-dihydroguanosine 5'-triphosphate + 5'-Deoxyadenosine + L-Methionine + Acceptor (R09394, EC 4.1.99.22). Catalysed by GTP 3',8-cyclase: moaA (KB879_12435), moaA (KB879_24815).
(2) (8S)-3',8-Cyclo-7,8-dihydroguanosine 5'-triphosphate <=> Precursor Z. (8S)-3',8-Cyclo-7,8-dihydroguanosine 5'-triphosphate + H2O <=> Precursor Z + Diphosphate (R11372, EC 4.6.1.17). Catalysed by cyclic pyranopterin monophosphate synthase: moaC (KB879_03150).
(3) Precursor Z <=> Molybdopterin. Precursor Z + 2 Thiocarboxy-[sulfur-carrier protein] <=> Molybdopterin + 2 Sulfur-carrier protein (R09395, EC 2.8.1.12). Catalysed by molybdopterin synthase catalytic subunit: KB879_23215.
(4) Molybdopterin <=> Adenylated molybdopterin. ATP + Molybdopterin <=> Diphosphate + Adenylated molybdopterin (R09726, EC 2.7.7.75). Catalysed by molybdopterin adenylyltransferase: mog (KB879_25455).
(5) Adenylated molybdopterin <=> Molybdoenzyme molybdenum cofactor. Adenylated molybdopterin + Molybdate <=> Molybdoenzyme molybdenum cofactor + AMP + H2O (R09735, EC 2.10.1.1). Catalysed by molybdopterin molybdotransferase: KB879_12450, KB879_23225, KB879_24825.

## GABA (gamma-Aminobutyrate) shunt (module M00027, complete in this genome)
(1) L-Glutamate <=> 4-Aminobutanoate. L-Glutamate <=> 4-Aminobutanoate + CO2 (R00261, EC 4.1.1.15). Catalysed by glutamate decarboxylase: panP.
(2) 4-Aminobutanoate <=> Succinate semialdehyde. 4-Aminobutanoate + 2-Oxoglutarate <=> Succinate semialdehyde + L-Glutamate (R01648, EC 2.6.1.19). Catalysed by 4-aminobutyrate aminotransferase: KB879_09695.
(3) Succinate semialdehyde <=> Succinate. Succinate semialdehyde + NAD+ + H2O <=> Succinate + NADH + H+ (R00713, EC 1.2.1.16). Catalysed by succinate-semialdehyde dehydrogenase / glutarate-semialdehyde dehydrogenase: KB879_09700, KB879_10675, gabD (KB879_12875), KB879_15435, KB879_33705, KB879_34450. Alternatively: Succinate semialdehyde + NADP+ + H2O <=> Succinate + NADPH + H+ (R00714, EC 1.2.1.16, 1.2.1.79). Catalysed by succinate-semialdehyde dehydrogenase / glutarate-semialdehyde dehydrogenase: KB879_09700, KB879_10675, gabD, KB879_15435, KB879_33705, KB879_34450.

## Adenine ribonucleotide biosynthesis, IMP => ADP,ATP (module M00049, complete in this genome)
(1) IMP <=> N6-(1,2-Dicarboxyethyl)-AMP. GTP + IMP + L-Aspartate <=> GDP + Orthophosphate + N6-(1,2-Dicarboxyethyl)-AMP (R01135, EC 6.3.4.4). Catalysed by adenylosuccinate synthase: KB879_23675.
(2) N6-(1,2-Dicarboxyethyl)-AMP <=> AMP. N6-(1,2-Dicarboxyethyl)-AMP <=> Fumarate + AMP (R01083, EC 4.3.2.2). Catalysed by adenylosuccinate lyase: purB.
(3) AMP <=> ADP. ATP + AMP <=> 2 ADP (R00127, EC 2.7.4.3). Catalysed by adenylate kinase: adk (KB879_03420).
(4) ADP <=> ATP. ATP + NDP <=> ADP + Nucleoside triphosphate (R00331, EC 2.7.4.6). Catalysed by nucleoside-diphosphate kinase: ndk.

## Entner-Doudoroff pathway, glucose-6P => glyceraldehyde-3P + pyruvate (module M00008, complete in this genome)
(1) beta-D-Glucose 6-phosphate <=> D-Glucono-1,5-lactone 6-phosphate. beta-D-Glucose 6-phosphate + NADP+ <=> D-Glucono-1,5-lactone 6-phosphate + NADPH + H+ (R02736, EC 1.1.1.363, 1.1.1.49). Catalysed by glucose-6-phosphate 1-dehydrogenase: zwf (KB879_01935), zwf (KB879_12650), zwf (KB879_17725).
(2) D-Glucono-1,5-lactone 6-phosphate <=> 6-Phospho-D-gluconate. D-Glucono-1,5-lactone 6-phosphate + H2O <=> 6-Phospho-D-gluconate (R02035, EC 3.1.1.31). Catalysed by 6-phosphogluconolactonase: pgl (KB879_17720).
(3) 6-Phospho-D-gluconate <=> 2-Dehydro-3-deoxy-6-phospho-D-gluconate. 6-Phospho-D-gluconate <=> 2-Dehydro-3-deoxy-6-phospho-D-gluconate + H2O (R02036, EC 4.2.1.12). Catalysed by phosphogluconate dehydratase: edd (KB879_05885), edd (KB879_17730).
(4) 2-Dehydro-3-deoxy-6-phospho-D-gluconate <=> D-Glyceraldehyde 3-phosphate + Pyruvate (R05605, EC 4.1.2.14). Catalysed by 2-dehydro-3-deoxyphosphogluconate aldolase / (4S)-4-hydroxy-2-oxoglutarate aldolase: KB879_10865.

## Assimilatory sulfate reduction, sulfate => H2S (module M00176, complete in this genome)
(1) Sulfate <=> Adenylyl sulfate. ATP + Sulfate <=> Diphosphate + Adenylyl sulfate (R00529, EC 2.7.7.4). Catalysed by bifunctional enzyme CysN/CysC: cysN (KB879_20570); sulfate adenylyltransferase subunit 1: KB879_27180; sulfate adenylyltransferase subunit 2: cysD (KB879_20575), cysD (KB879_27185).
(2) Adenylyl sulfate <=> 3'-Phosphoadenylyl sulfate. ATP + Adenylyl sulfate <=> ADP + 3'-Phosphoadenylyl sulfate (R00509, EC 2.7.1.25). Catalysed by bifunctional enzyme CysN/CysC: cysN.
(3) 3'-Phosphoadenylyl sulfate <=> Sulfite. Thioredoxin + 3'-Phosphoadenylyl sulfate <=> Thioredoxin disulfide + Sulfite + Adenosine 3',5'-bisphosphate (R02021, EC 1.8.4.8). Catalysed by phosphoadenosine phosphosulfate reductase: KB879_27190.
(4) Sulfite <=> Hydrogen sulfide. Hydrogen sulfide + 3 NADP+ + 3 H2O <=> Sulfite + 3 NADPH + 3 H+ (R00858, EC 1.8.1.2). Catalysed by sulfite reductase (NADPH) flavoprotein alpha-component: KB879_17365; sulfite reductase (NADPH) hemoprotein beta-component: KB879_08375, KB879_27200.

## Glycine cleavage system (module M00621, complete in this genome)
(1) Glycine + Lipoylprotein <=> [Protein]-S8-aminomethyldihydrolipoyllysine + CO2 (R03425, EC 1.4.4.2). Catalysed by glycine cleavage system P protein (glycine dehydrogenase): gcvP (KB879_30465).
(2) [Protein]-S8-aminomethyldihydrolipoyllysine + Tetrahydrofolate <=> Dihydrolipoylprotein + 5,10-Methylenetetrahydrofolate + Ammonia (R04125, EC 2.1.2.10). Catalysed by glycine cleavage system T protein (aminomethyltransferase): gcvT (KB879_14970), gcvT (KB879_30455).
(3) Dihydrolipoylprotein <=> Lipoylprotein. Dihydrolipoylprotein + NAD+ <=> Lipoylprotein + NADH + H+ (R03815, EC 1.8.1.4). Catalysed by dihydrolipoyl dehydrogenase: lpdA, KB879_10260.
(4) From the substrate of step 2: Glycine + Tetrahydrofolate <=> Ammonia + 5,10-Methylenetetrahydrofolate. Glycine + Tetrahydrofolate + NAD+ <=> 5,10-Methylenetetrahydrofolate + Ammonia + CO2 + NADH + H+ (R01221, EC 1.4.1.27). Catalysed by glycine cleavage system P protein (glycine dehydrogenase): gcvP; dihydrolipoyl dehydrogenase: lpdA, KB879_10260; glycine cleavage system T protein (aminomethyltransferase): gcvT; glycine cleavage system H protein: gcvH (KB879_30460).

## Dissimilatory nitrate reduction, nitrate => ammonia (module M00530, complete in this genome)
(1) Nitrate <=> Nitrite. Nitrite + Acceptor + H2O <=> Nitrate + Reduced acceptor (R00798, EC 1.7.99.-). Catalysed by nitrate reductase / nitrite oxidoreductase, alpha subunit: KB879_16555; nitrate reductase / nitrite oxidoreductase, beta subunit: narH (KB879_16560); assimilatory nitrate reductase catalytic subunit: KB879_08600; nitrate reductase gamma subunit: narI (KB879_16570); nitrate reductase (cytochrome): napA (KB879_08880); nitrate reductase (cytochrome), electron transfer subunit: KB879_08875. Alternatively: Nitrate + Hydroquinone <=> Nitrite + Quinone + H2O (R09497, EC 1.7.5.1). Catalysed by nitrate reductase / nitrite oxidoreductase, alpha subunit: KB879_16555; nitrate reductase / nitrite oxidoreductase, beta subunit: narH; nitrate reductase gamma subunit: narI. Alternatively: 2 Ferrocytochrome + Nitrate <=> 2 Ferricytochrome + Nitrite + H2O (R03071, EC 1.9.6.1). Catalysed by nitrate reductase (cytochrome): napA.
(2) Nitrite <=> Ammonia. Ammonia + 3 NAD+ + 2 H2O <=> Nitrite + 3 NADH + 3 H+ (R00787, EC 1.7.1.15, 1.7.1.4). Catalysed by nitrite reductase (NADH) large subunit: nirB (KB879_08615); nitrite reductase (NADH) small subunit: nirD (KB879_08610); nitrite reductase [NAD(P)H] large subunit: KB879_08605.

## Catechol ortho-cleavage, catechol => 3-oxoadipate (module M00568, complete in this genome)
(1) Catechol <=> cis,cis-Muconate. Catechol + Oxygen <=> cis,cis-Muconate (R00817, EC 1.13.11.1). Catalysed by catechol 1,2-dioxygenase: catA (KB879_22075).
(2) cis,cis-Muconate <=> (S)-5-Oxo-2,5-dihydrofuran-2-acetate (R06989, EC 5.5.1.1). Catalysed by muconate cycloisomerase: KB879_20130, KB879_22085.
(3) (S)-5-Oxo-2,5-dihydrofuran-2-acetate <=> 2-Oxo-2,3-dihydrofuran-5-acetate (R06990, EC 5.3.3.4). Catalysed by muconolactone D-isomerase: catC (KB879_13100), catC (KB879_22090), catC (KB879_38300).
(4) 2-Oxo-2,3-dihydrofuran-5-acetate <=> 3-Oxoadipate. 2-Oxo-2,3-dihydrofuran-5-acetate + H2O <=> 3-Oxoadipate (R02991, EC 3.1.1.24). Catalysed by 3-oxoadipate enol-lactonase: KB879_00620, pcaD (KB879_13095), pcaD (KB879_22095); 3-oxoadipate enol-lactonase / 4-carboxymuconolactone decarboxylase: pcaD (KB879_16670).

## Leucine biosynthesis, 2-oxoisovalerate => 2-oxoisocaproate (module M00432, complete in this genome)
(1) 3-Methyl-2-oxobutanoic acid + Acetyl-CoA <=> alpha-Isopropylmalate. alpha-Isopropylmalate + CoA <=> Acetyl-CoA + 3-Methyl-2-oxobutanoic acid + H2O (R01213, EC 2.3.3.13). Catalysed by 2-isopropylmalate synthase: KB879_05180, leuA (KB879_18110), KB879_19765.
(2) alpha-Isopropylmalate => (2R,3S)-3-Isopropylmalate. alpha-Isopropylmalate <=> 2-Isopropylmaleate + H2O (R03968, EC 4.2.1.33). Catalysed by 3-isopropylmalate/(R)-2-methylmalate dehydratase large subunit: leuC (KB879_16605), KB879_18010, leuC (KB879_25015); 3-isopropylmalate/(R)-2-methylmalate dehydratase small subunit: leuD (KB879_16610), KB879_18005, leuD (KB879_25010). Then: (2R,3S)-3-Isopropylmalate <=> 2-Isopropylmaleate + H2O (R04001, EC 4.2.1.33). Catalysed by 3-isopropylmalate/(R)-2-methylmalate dehydratase large subunit: leuC, KB879_18010; 3-isopropylmalate/(R)-2-methylmalate dehydratase small subunit: leuD, KB879_18005.
(3) (2R,3S)-3-Isopropylmalate <=> 4-Methyl-2-oxopentanoate. (2R,3S)-3-Isopropylmalate + NAD+ <=> (2S)-2-Isopropyl-3-oxosuccinate + NADH + H+ (R04426, EC 1.1.1.85). Catalysed by 3-isopropylmalate dehydrogenase: leuB (KB879_25005). Then: 4-Methyl-2-oxopentanoate + CO2 <=> (2S)-2-Isopropyl-3-oxosuccinate (R01652). Non-enzymatic.

## Fatty acid biosynthesis, initiation (module M00082, complete in this genome)
(1) Acetyl-CoA <=> Malonyl-CoA. ATP + Acetyl-CoA + HCO3- <=> ADP + Orthophosphate + Malonyl-CoA (R00742, EC 6.4.1.2). Catalysed by acetyl-CoA carboxylase, biotin carboxylase subunit: accC (KB879_28275); acetyl-CoA carboxylase carboxyl transferase subunit alpha: KB879_06415; acetyl-CoA carboxylase carboxyl transferase subunit beta: KB879_24965; acetyl-CoA carboxylase biotin carboxyl carrier protein: KB879_28270; acetyl-CoA/propionyl-CoA/long-chain acyl-CoA carboxylase, biotin carboxylase, biotin carboxyl carrier protein: KB879_13675.
(2) Malonyl-CoA <=> Malonyl-[acyl-carrier protein]. Malonyl-CoA + Acyl-carrier protein <=> CoA + Malonyl-[acyl-carrier protein] (R01626, EC 2.3.1.39). Catalysed by [acyl-carrier-protein] S-malonyltransferase: fabD (KB879_24755).
(3) From the substrate of step 1: Acetyl-CoA <=> Acetyl-[acyl-carrier protein]. Reaction R01624. No gene is listed for this step.
(4) Acetyl-[acyl-carrier protein] + Malonyl-[acyl-carrier protein] <=> Acetoacetyl-[acp]. Reaction R04355 (KB879_13470, fabF), as in step 1 of module M00083.
  Alternative to steps 3-4: Acetyl-CoA + Malonyl-[acyl-carrier protein] <=> Acetoacetyl-[acp]. Acetyl-CoA + Malonyl-[acyl-carrier protein] <=> Acetoacetyl-[acp] + CoA + CO2 (R10707, EC 2.3.1.180). Catalysed by 3-oxoacyl-[acyl-carrier-protein] synthase III: KB879_24760.

## dTDP-L-Rha biosynthesis, Glc-1P => dTDP-L-Rha (module M00793, complete in this genome)
(1) D-Glucose 1-phosphate <=> dTDP-glucose. dTTP + D-Glucose 1-phosphate <=> Diphosphate + dTDP-glucose (R02328, EC 2.7.7.24). Catalysed by glucose-1-phosphate thymidylyltransferase: rfbA (KB879_26740).
(2) dTDP-glucose <=> dTDP-4-oxo-6-deoxy-D-glucose. dTDP-glucose <=> dTDP-4-oxo-6-deoxy-D-glucose + H2O (R06513, EC 4.2.1.46). Catalysed by dTDP-glucose 4,6-dehydratase: rfbB (KB879_26750).
(3) dTDP-4-oxo-6-deoxy-D-glucose <=> dTDP-4-dehydro-beta-L-rhamnose (R06514, EC 5.1.3.13). Catalysed by dTDP-4-dehydrorhamnose 3,5-epimerase: KB879_26690, rfbC (KB879_26735).
(4) dTDP-4-dehydro-beta-L-rhamnose <=> dTDP-L-rhamnose. dTDP-L-rhamnose + NADP+ <=> dTDP-4-dehydro-beta-L-rhamnose + NADPH + H+ (R02777, EC 1.1.1.133). Catalysed by dTDP-4-dehydrorhamnose reductase: rfbD (KB879_26745).

## Lipoic acid biosynthesis, plants and bacteria, octanoyl-ACP => dihydrolipoyl-E2/H (module M00881, complete in this genome)
(1) Octanoyl-[acp] <=> [Lipoyl-carrier protein E2]-N6-octanoyl-L-lysine. Octanoyl-[acp] + Lipoyl-carrier protein E2 <=> [Lipoyl-carrier protein E2]-N6-octanoyl-L-lysine + Acyl-carrier protein (R12427, EC 2.3.1.181). Catalysed by lipoyl(octanoyl) transferase: lipB (KB879_00495).
(2) [Lipoyl-carrier protein E2]-N6-octanoyl-L-lysine <=> Enzyme N6-(dihydrolipoyl)lysine. [Lipoyl-carrier protein E2]-N6-octanoyl-L-lysine + [Fe-S] cluster scaffold protein carrying a [4Fe-4S]2+ cluster + 2 S-Adenosyl-L-methionine + 2 Reduced [2Fe-2S] ferredoxin + 8 H+ <=> Enzyme N6-(dihydrolipoyl)lysine + [Fe-S] cluster scaffold protein + 2 Hydrogen sulfide + 4 Fe2+ + 2 L-Methionine + 2 5'-Deoxyadenosine + 2 Oxidized [2Fe-2S] ferredoxin (R12423, EC 2.8.1.8). Catalysed by lipoyl synthase: lipA (KB879_00500).
(3) From the substrate of step 1: Octanoyl-[acp] <=> [Glycine cleavage system H]-N6-octanoyl-L-lysine. Octanoyl-[acp] + Glycine cleavage system H <=> [Glycine cleavage system H]-N6-octanoyl-L-lysine + Acyl-carrier protein (R12428, EC 2.3.1.181). Catalysed by lipoyl(octanoyl) transferase: lipB.
(4) [Glycine cleavage system H]-N6-octanoyl-L-lysine <=> Dihydrolipoylprotein. [Glycine cleavage system H]-N6-octanoyl-L-lysine + [Fe-S] cluster scaffold protein carrying a [4Fe-4S]2+ cluster + 2 S-Adenosyl-L-methionine + 2 Reduced [2Fe-2S] ferredoxin + 8 H+ <=> Dihydrolipoylprotein + [Fe-S] cluster scaffold protein + 2 Hydrogen sulfide + 4 Fe2+ + 2 L-Methionine + 2 5'-Deoxyadenosine + 2 Oxidized [2Fe-2S] ferredoxin (R12424, EC 2.8.1.8). Catalysed by lipoyl synthase: lipA.

## Guanine ribonucleotide degradation, GMP => Urate (module M00959, complete in this genome)
(1) GMP <=> Guanosine. GMP + H2O <=> Guanosine + Orthophosphate (R01227, EC 3.1.3.5). Catalysed by 5'/3'-nucleotidase: KB879_20410, surE.
(2) Guanosine <=> Guanine. Guanosine + Orthophosphate <=> Guanine + alpha-D-Ribose 1-phosphate (R02147, EC 2.4.2.1). Catalysed by purine-nucleoside/S-methyl-5'-thioadenosine phosphorylase / adenosine deaminase: pgeF; purine/pyrimidine-nucleoside phosphorylase: KB879_27725.
(3) Guanine <=> Xanthine. Guanine + H2O <=> Xanthine + Ammonia (R01676, EC 3.5.4.3). Catalysed by guanine deaminase: guaD (KB879_05030).
(4) Xanthine <=> Urate. Reaction R02103 (KB879_29170, KB879_10165, KB879_10170, xdhA, xdhB, KB879_10175), as in step 7 of module M00958.

## UDP-GalNAcA biosynthesis, UDP-GlcNAc => UDP-GalNAcA (module M01036, complete in this genome)
(1) UDP-N-acetyl-alpha-D-glucosamine <=> UDP-N-acetyl-2-amino-2-deoxy-D-glucuronate. UDP-N-acetyl-alpha-D-glucosamine + 2 NAD+ + H2O <=> UDP-N-acetyl-2-amino-2-deoxy-D-glucuronate + 2 NADH + 2 H+ (R00421, EC 1.1.1.136). Catalysed by UDP-N-acetyl-D-glucosamine/UDP-N-acetyl-D-galactosamine dehydrogenase: KB879_17910.
(2) UDP-N-acetyl-2-amino-2-deoxy-D-glucuronate <=> UDP-N-acetyl-D-galactosaminuronic acid (R08706, EC 5.1.3.45). Catalysed by UDP-N-acetylglucosamine/UDP-N-acetyl-alpha-D-glucosaminouronate 4-epimerase: KB879_17905.
(3) From the substrate of step 1: UDP-N-acetyl-alpha-D-glucosamine <=> UDP-N-acetyl-D-galactosamine (R00418, EC 5.1.3.7). Catalysed by UDP-N-acetylglucosamine/UDP-N-acetyl-alpha-D-glucosaminouronate 4-epimerase: KB879_17905.
(4) UDP-N-acetyl-D-galactosamine <=> UDP-N-acetyl-D-galactosaminuronic acid. UDP-N-acetyl-D-galactosamine + 2 NAD+ + H2O <=> UDP-N-acetyl-D-galactosaminuronic acid + 2 NADH + 2 H+ (R06894, EC 1.1.1.-). Catalysed by UDP-N-acetyl-D-glucosamine/UDP-N-acetyl-D-galactosamine dehydrogenase: KB879_17910.

## UDP-MurNAc biosynthesis, anhMurNAc => UDP-MurNAc (module M00996, complete in this genome)
(1) 1,6-Anhydro-N-acetyl-beta-muramate <=> N-Acetylmuramic acid 6-phosphate. ATP + 1,6-Anhydro-N-acetyl-beta-muramate + H2O <=> ADP + N-Acetylmuramic acid 6-phosphate (R12755, EC 2.7.1.170). Catalysed by anhydro-N-acetylmuramic acid kinase: KB879_02820.
(2) N-Acetylmuramic acid 6-phosphate <=> N-Acetylmuramate. N-Acetylmuramic acid 6-phosphate + H2O <=> N-Acetylmuramate + Orthophosphate (R11785, EC 3.1.3.105). Catalysed by N-acetyl-D-muramate 6-phosphate phosphatase: gph (KB879_04215).
(3) N-Acetylmuramate <=> N-Acetylmuramic acid alpha-1-phosphate. N-Acetylmuramate + ATP <=> N-Acetylmuramic acid alpha-1-phosphate + ADP (R11024, EC 2.7.1.221). Catalysed by N-acetylmuramate 1-kinase: KB879_02930.
(4) N-Acetylmuramic acid alpha-1-phosphate <=> UDP-N-acetylmuramate. N-Acetylmuramic acid alpha-1-phosphate + UTP <=> UDP-N-acetylmuramate + Diphosphate (R11025, EC 2.7.7.99). Catalysed by N-acetyl-alpha-D-muramate 1-phosphate uridylyltransferase: KB879_02915.

## Serine biosynthesis, glycerate-3P => serine (module M00020, complete in this genome)
(1) 3-Phospho-D-glycerate <=> 3-Phosphonooxypyruvate. 3-Phospho-D-glycerate + NAD+ <=> 3-Phosphonooxypyruvate + NADH + H+ (R01513, EC 1.1.1.95). Catalysed by D-3-phosphoglycerate dehydrogenase / 2-oxoglutarate reductase: serA (KB879_08900), KB879_14070, KB879_19715, KB879_30945, KB879_34465, KB879_36850.
(2) 3-Phosphonooxypyruvate <=> O-Phospho-L-serine. O-Phospho-L-serine + 2-Oxoglutarate <=> 3-Phosphonooxypyruvate + L-Glutamate (R04173, EC 2.6.1.52). Catalysed by phosphoserine aminotransferase: serC (KB879_04240).
(3) O-Phospho-L-serine <=> L-Serine. O-Phospho-L-serine + H2O <=> L-Serine + Orthophosphate (R00582, EC 3.1.3.3). Catalysed by phosphoserine phosphatase: serB (KB879_07475).

## Phenylalanine biosynthesis, chorismate => phenylpyruvate => phenylalanine (module M00024, complete in this genome)
(1) Chorismate <=> Prephenate (R01715, EC 5.4.99.5). Catalysed by chorismate mutase / prephenate dehydratase: pheA (KB879_04245).
(2) Prephenate <=> Phenylpyruvate. Prephenate <=> Phenylpyruvate + H2O + CO2 (R01373, EC 4.2.1.51). Catalysed by chorismate mutase / prephenate dehydratase: pheA.
(3) Phenylpyruvate <=> L-Phenylalanine. L-Phenylalanine + 2-Oxoglutarate <=> Phenylpyruvate + L-Glutamate (R00694, EC 2.6.1.57, 2.6.1.9). Catalysed by histidinol-phosphate aminotransferase: KB879_04250, KB879_29390; aromatic-amino-acid transaminase: KB879_05725, KB879_10180, KB879_35610.

## Proline biosynthesis, glutamate => proline (module M00015, complete in this genome)
(1) L-Glutamate <=> L-Glutamyl 5-phosphate. ATP + L-Glutamate <=> ADP + L-Glutamyl 5-phosphate (R00239, EC 2.7.2.11). Catalysed by glutamate 5-kinase: KB879_28550.
(2) L-Glutamyl 5-phosphate <=> L-Glutamate 5-semialdehyde. L-Glutamate 5-semialdehyde + Orthophosphate + NADP+ <=> L-Glutamyl 5-phosphate + NADPH + H+ (R03313, EC 1.2.1.41). Catalysed by glutamate-5-semialdehyde dehydrogenase: KB879_28100.
(3) L-Glutamate 5-semialdehyde <=> (S)-1-Pyrroline-5-carboxylate. L-Glutamate 5-semialdehyde <=> (S)-1-Pyrroline-5-carboxylate + H2O (R03314). Non-enzymatic.
(4) (S)-1-Pyrroline-5-carboxylate <=> L-Proline. L-Proline + NADP+ <=> (S)-1-Pyrroline-5-carboxylate + NADPH + H+ (R01251, EC 1.5.1.2). Catalysed by pyrroline-5-carboxylate reductase: KB879_27945.

## UDP-Glc biosynthesis, Glc => UDP-Glc (module M00549, complete in this genome)
(1) alpha-D-Glucose <=> alpha-D-Glucose 6-phosphate. ATP + alpha-D-Glucose <=> ADP + alpha-D-Glucose 6-phosphate (R01786, EC 2.7.1.2). Catalysed by glucokinase: glk (KB879_17715).
(2) alpha-D-Glucose 6-phosphate <=> D-Glucose 1-phosphate. D-Glucose 1-phosphate <=> alpha-D-Glucose 6-phosphate (R00959, EC 5.4.2.2). Catalysed by phosphomannomutase / phosphoglucomutase: KB879_26590.
(3) D-Glucose 1-phosphate <=> UDP-glucose. UTP + D-Glucose 1-phosphate <=> Diphosphate + UDP-glucose (R00289, EC 2.7.7.9). Catalysed by UTP--glucose-1-phosphate uridylyltransferase: galU (KB879_12045), galU (KB879_25695).

## Betaine biosynthesis, choline => betaine (module M00555, complete in this genome)
(1) Choline <=> Betaine aldehyde. Choline + Acceptor <=> Betaine aldehyde + Reduced acceptor (R01025, EC 1.1.99.1). Catalysed by choline dehydrogenase: betA (KB879_15870).
(2) Betaine aldehyde <=> Betaine. Betaine aldehyde + NAD+ + H2O <=> Betaine + NADH + 2 H+ (R02565, EC 1.2.1.8). Catalysed by betaine-aldehyde dehydrogenase: KB879_15865. Alternatively: Betaine aldehyde + NADP+ + H2O <=> Betaine + NADPH + 2 H+ (R02566, EC 1.2.1.8). Catalysed by betaine-aldehyde dehydrogenase: KB879_15865.

## Phthalate degradation, phthalate => protocatechuate (module M00623, complete in this genome)
(1) Phthalate <=> cis-4,5-Dihydroxycyclohexa-1(6),2-diene-1,2-dicarboxylate. Phthalate + Oxygen + NADH + H+ <=> cis-4,5-Dihydroxycyclohexa-1(6),2-diene-1,2-dicarboxylate + NAD+ (R03630, EC 1.14.12.7). Catalysed by phthalate 4,5-dioxygenase: KB879_16005; phthalate 4,5-dioxygenase reductase component: KB879_16020.
(2) cis-4,5-Dihydroxycyclohexa-1(6),2-diene-1,2-dicarboxylate <=> 4,5-Dihydroxyphthalate. cis-4,5-Dihydroxycyclohexa-1(6),2-diene-1,2-dicarboxylate + NAD+ <=> 4,5-Dihydroxyphthalate + NADH + H+ (R05275, EC 1.3.1.64). Catalysed by phthalate 4,5-cis-dihydrodiol dehydrogenase: KB879_16025.
(3) 4,5-Dihydroxyphthalate <=> 3,4-Dihydroxybenzoate. 4,5-Dihydroxyphthalate <=> 3,4-Dihydroxybenzoate + CO2 (R01635, EC 4.1.1.55). Catalysed by 4,5-dihydroxyphthalate decarboxylase: KB879_16010.

## Phosphatidylethanolamine (PE) biosynthesis, PA => PS => PE (module M00093, complete in this genome)
(1) Phosphatidate <=> CDP-diacylglycerol. CTP + Phosphatidate <=> Diphosphate + CDP-diacylglycerol (R01799, EC 2.7.7.41). Catalysed by phosphatidate cytidylyltransferase: KB879_22330, KB879_22490.
(2) CDP-diacylglycerol <=> Phosphatidylserine. CDP-diacylglycerol + L-Serine <=> CMP + Phosphatidylserine (R01800, EC 2.7.8.8). Catalysed by CDP-diacylglycerol---serine O-phosphatidyltransferase: pssA (KB879_05170), KB879_10385.
(3) Phosphatidylserine <=> Phosphatidylethanolamine. Phosphatidylserine <=> Phosphatidylethanolamine + CO2 (R02055, EC 4.1.1.65). Catalysed by phosphatidylserine decarboxylase: KB879_05165.

## GDP-Man biosynthesis, Fru-6P => GDP-Man (module M01000, complete in this genome)
(1) D-Fructose 6-phosphate <=> D-Mannose 6-phosphate. D-Mannose 6-phosphate <=> D-Fructose 6-phosphate (R00772, EC 5.3.1.8). Catalysed by mannose-1-phosphate guanylyltransferase / mannose-6-phosphate isomerase: KB879_12155, KB879_26725.
(2) D-Mannose 6-phosphate <=> D-Mannose 1-phosphate (R01818, EC 5.4.2.8). Catalysed by phosphomannomutase / phosphoglucomutase: KB879_26590.
(3) D-Mannose 1-phosphate <=> GDP-mannose. GTP + D-Mannose 1-phosphate <=> Diphosphate + GDP-mannose (R00885, EC 2.7.7.13). Catalysed by mannose-1-phosphate guanylyltransferase / mannose-6-phosphate isomerase: KB879_12155, KB879_26725.

## Cysteine biosynthesis, serine => cysteine (module M00021, complete in this genome)
(1) L-Serine <=> O-Acetyl-L-serine. L-Serine + Acetyl-CoA <=> O-Acetyl-L-serine + CoA (R00586, EC 2.3.1.30). Catalysed by serine O-acetyltransferase: cysE (KB879_06380).
(2) O-Acetyl-L-serine + Hydrogen sulfide <=> L-Cysteine. O-Acetyl-L-serine + Hydrogen sulfide <=> L-Cysteine + Acetate (R00897, EC 2.5.1.47). Catalysed by cysteine synthase: cysK (KB879_17090), KB879_21810, KB879_25135.

## Glutathione biosynthesis, glutamate => glutathione (module M00118, complete in this genome)
(1) L-Glutamate <=> gamma-L-Glutamyl-L-cysteine. ATP + L-Glutamate + L-Cysteine <=> ADP + Orthophosphate + gamma-L-Glutamyl-L-cysteine (R00894, EC 6.3.2.2). Catalysed by glutamate---cysteine ligase: gshA (KB879_01985); glutamate---cysteine ligase / carboxylate-amine ligase: KB879_30495.
(2) gamma-L-Glutamyl-L-cysteine <=> Glutathione. ATP + gamma-L-Glutamyl-L-cysteine + Glycine <=> ADP + Orthophosphate + Glutathione (R00497, EC 6.3.2.3). Catalysed by glutathione synthase: gshB (KB879_01990).

## Benzene degradation, benzene => catechol (module M00548, complete in this genome)
(1) Benzene <=> Phenol. Benzene + Oxygen + NADH + H+ <=> Phenol + NAD+ + H2O (R10042, EC 1.14.13.244). Catalysed by phenol/toluene 2-monooxygenase (NADH) P3/A3: KB879_20160; phenol/toluene 2-monooxygenase (NADH) P1/A1: KB879_20150; phenol/toluene 2-monooxygenase (NADH) P2/A2: KB879_20155; phenol/toluene 2-monooxygenase (NADH) P4/A4: KB879_20165; phenol/toluene 2-monooxygenase (NADH) P5/A5: KB879_20170; phenol/toluene 2-monooxygenase (NADH) P0/A0: KB879_20145.
